# Pathogenic Escherichia coli infection - Escherichia coli B C3029
KEGG pathway ecob05130
Organism: Escherichia coli B C3029 (Prokaryotes > Bacteria > Enterobacteria > Escherichia)
Derived from the reference map by orthology, which does not show that the pathway is active here.
Class: Human Diseases > Infectious disease: bacterial

Enteropathogenic E. coli (EPEC) and enterohemorrhagic E. coli (EHEC) are closely related pathogenic strains of Escherichia coli. The hallmark of EPEC/EHEC infections is induction of attaching and effacing (A/E) lesions that damage intestinal epithelial cells. The capacity to form A/E lesions is encoded mainly by the locus of enterocyte effacement (LEE) pathogenicity island. Tir, Map, EspF, EspG are known LEE-encoded effector proteins secreted via the type III secretion system, which is also LEE-encoded, into the host cell. EPEC and EHEC Tir's link the extracellular bacterium to the cell cytoskeleton. Map and EspF are involved in mitochondrion membrane permeabilization. EspG interacts with tubulins and stimulates microtubule destabilization. LEE-encoded adhesin or intimin (Eae) is exported via the general secretory pathway to the periplasm, where it is inserted into the outer membrane. In addition to Tir, two potential host cell-carried intimin receptors, beta1 integrin (ITGB1) and nucleolin (NCL), have so far been identified. The distinguishing feature of EHEC is the elaboration of Shiga-like toxin (Stx). Stx cleaves ribosomal RNA, thereby disrupting protein synthesis and killing the intoxicated epithelial or endothelial cells.

[Genes]
C3029_11435: glyceraldehyde-3-phosphate dehydrogenase [K00134; EC 1.2.1.12]
C3029_13300: glyceraldehyde-3-phosphate dehydrogenase [K00134; EC 1.2.1.12]
